Pathway: Biosynthesis of various plant secondary metabolites - Psychrobacillus sp. INOP01
KEGG pathway psyb00999
Organism: Psychrobacillus sp. INOP01 (Prokaryotes > Bacteria > Bacilli > Psychrobacillus)
The steps and any description are KEGG's general ones. This genome's genes are matched to them by orthology.
Class: Metabolism > Biosynthesis of other secondary metabolites

[Reactions]
* L-Methionine => S-Adenosyl-L-methionine. Orthophosphate + Diphosphate + S-Adenosyl-L-methionine <=> ATP + L-Methionine + H2O (R00177, EC 2.5.1.6). Catalysed by S-adenosylmethionine synthetase: metK (KD050_03920).
* cis-beta-D-Glucosyl-2-hydroxycinnamate => cis-2-Hydroxycinnamate. cis-beta-D-Glucosyl-2-hydroxycinnamate + H2O <=> cis-2-Hydroxycinnamate + D-Glucose (R04998, EC 3.2.1.21). Catalysed by beta-glucosidase: KD050_04665.
* 3-Dehydroshikimate => 3,5-Dehydroshikimate. 3-Dehydroshikimate + NADP+ <=> 3,5-Dehydroshikimate + NADPH + H+ (R12885, EC 1.1.1.25). Catalysed by shikimate dehydrogenase: aroE (KD050_02445).
